One subsystem of EMBL GEMs Gordonia terrae 3612, a genome-scale metabolic model of Gordonia terrae 3612: 6 reactions and 4 genes.
The model file names no subsystems; reactions are grouped by the subsystem or pathway that their identifiers have in BiGG, VMH, KEGG or MetaCyc, so a group may be only a fragment of its pathway.

reaction | equation | compartment | EC | gene rule | PMID
Arginase | L-Arginine + H2O -> Urea + L Ornithine | cytosol | 3.5.3.1 | BCM27_RS01760 | -
Ornithine transaminase | 2-Oxoglutarate + L Ornithine -> L-Glutamate + L-Glutamate 5-semialdehyde | cytosol | 2.6.1.13 | rocD | -
Dihydroxy acid dehydratase  2 3 dihydroxy 3 methylpentanoate | (R)-2,3-Dihydroxy-3-methylpentanoate -> H2O + R 2 Oxo 3 methylpentanoate | cytosol | - | - | -
Isoleucine dehydrogenase | H2O + L-Isoleucine + NAD+ <-> H+ + NADH + Ammonium + R 2 Oxo 3 methylpentanoate | cytosol | 1.4.1.20, 1.4.1.9 | WP_081487003.1 | -
5 deoxyribos 5 ylhomocysteinase | H2O + S-Ribosyl-L-homocysteine -> L-Homocysteine + D-Ribose | cytosol | 4.4.1.21 | - | -
Tryptophanase  L cysteine | L-Cysteine + H2O -> H+ + Hydrogen sulfide + Ammonium + Pyruvate | cytosol | 4.4.1.1, 4.4.1.28, 4.4.1.8 | BCM27_RS10300 | -

Subsystem: Amino acids and related molecules